One subsystem of Model Exported from COBRA Toolbox (hongzhonglu/digital_cell_course), a genome-scale metabolic model of Saccharomyces cerevisiae S288C: 3822 reactions and 554 genes (part 20 of 26).
The model file names no subsystems; reactions are grouped by the subsystem or pathway that their identifiers have in BiGG, VMH, KEGG or MetaCyc, so a group may be only a fragment of its pathway.

- dolichyl D-mannosyl phosphate [endoplasmic reticulum] + 6-O-{alpha-D-mannosyl-(1->6)-2-O-[(2-aminoethyl)phosphoryl]-alpha-D-mannosyl-(1->4)-alpha-D-glucosaminyl}-O-acyl-1-phosphatidyl-1D-myo-inositol [endoplasmic reticulum] + 8.90995e-06 YGL142C [cytoplasm] → 6-O-{alpha-D-mannosyl-(1->2)-alpha-D-mannosyl-(1->6)-2-O-[(2-aminoethyl)phosphoryl]-alpha-D-mannosyl-(1->4)-alpha-D-glucosaminyl}-O-acyl-1-phosphatidyl-1D-myo-inositol [endoplasmic reticulum]. GPI-anchor assembly, step 8, encoded by GPI10 [YGL142C].
- dolichyl phosphate [cytoplasm] ⇌ dolichyl phosphate [endoplasmic reticulum]. dolichol phosphate transport, no gene assigned.
- dolichyl phosphate [endoplasmic reticulum] + UDP-N-acetyl-alpha-D-glucosamine [endoplasmic reticulum] + 0.000253756 YBR243C [cytoplasm] → N-Acetyl-D-glucosaminyldiphosphodolichol [endoplasmic reticulum] + UMP [endoplasmic reticulum]. UDP-N-acetyl-D-glucosamine:dolichyl-phosphate N-acetyl-D-glucosamine phosphotransferase, encoded by ALG7 [YBR243C].
- UDP-N-acetyl-alpha-D-glucosamine [endoplasmic reticulum] + N-Acetyl-D-glucosaminyldiphosphodolichol [endoplasmic reticulum] + 1.87203e-05 YBR070C [cytoplasm] + 1.87203e-05 YGL047W [cytoplasm] → H+ [endoplasmic reticulum] + UDP [endoplasmic reticulum] + N,N'-Chitobiosyldiphosphodolichol [endoplasmic reticulum]. UDP-N-acetylglucosamine transferase subunit ALG14 (Asparagine-linked glycosylation protein 14), encoded by ALG14 [YBR070C] and ALG13 [YGL047W].
- H+ [endoplasmic reticulum] + UDP [endoplasmic reticulum] + N,N'-Chitobiosyldiphosphodolichol [endoplasmic reticulum] + 5.42782e-05 YBR070C [cytoplasm] + 5.42782e-05 YGL047W [cytoplasm] → UDP-N-acetyl-alpha-D-glucosamine [endoplasmic reticulum] + N-Acetyl-D-glucosaminyldiphosphodolichol [endoplasmic reticulum]. UDP-N-acetylglucosamine transferase subunit ALG14 (Asparagine-linked glycosylation protein 14), encoded by ALG14 [YBR070C] and ALG13 [YGL047W].
- UDP-N-acetyl-alpha-D-glucosamine [endoplasmic reticulum] + 1.642e-05 YEL004W [cytoplasm] → UDP-N-acetyl-alpha-D-glucosamine [Golgi]. UDP-N-acetylglucosamine transporter YEA4, encoded by YEA4 [YEL004W].
- UDP-N-acetyl-alpha-D-glucosamine [Golgi] + 4.73872e-05 YEL004W [cytoplasm] → UDP-N-acetyl-alpha-D-glucosamine [endoplasmic reticulum]. UDP-N-acetylglucosamine transporter YEA4, encoded by YEA4 [YEL004W].
- UDP-N-acetyl-alpha-D-glucosamine [cytoplasm] ⇌ UDP-N-acetyl-alpha-D-glucosamine [Golgi]. UDP-N-acetyl-alpha-D-glucosamine transport, no gene assigned.
- N-Acetyl-D-glucosaminyldiphosphodolichol [endoplasmic reticulum] + UMP [endoplasmic reticulum] + 0.000605375 YBR243C [cytoplasm] → dolichyl phosphate [endoplasmic reticulum] + UDP-N-acetyl-alpha-D-glucosamine [endoplasmic reticulum]. UDP-N-acetyl-D-glucosamine:dolichyl-phosphate N-acetyl-D-glucosamine phosphotransferase, encoded by ALG7 [YBR243C].
- dolichyl phosphate [endoplasmic reticulum] + phosphate [endoplasmic reticulum] + 1.01598e-05 YGR036C [cytoplasm] → H+ [endoplasmic reticulum] + H2O [endoplasmic reticulum] + Dolichyl diphosphate [endoplasmic reticulum]. Dolichyl-diphosphate phosphohydrolase, encoded by CAX4 [YGR036C].
- H+ [endoplasmic reticulum] + Dolichyl diphosphate [endoplasmic reticulum] + G00009 [endoplasmic reticulum] + 7.43498e-05 YGL022W [cytoplasm] → Protein asparagine [endoplasmic reticulum] + G00008 [endoplasmic reticulum]. Dolichyl-diphosphooligosaccharide--protein glycosyltransferase subunit STT3 (Oligosaccharyl transferase subunit STT3) (EC 2.4.99.18), encoded by STT3 [YGL022W].
- dolichyl phosphate [endoplasmic reticulum] + G00008 [endoplasmic reticulum] + 0.000226147 YGR227W [cytoplasm] → H+ [endoplasmic reticulum] + Dolichyl beta-D-glucosyl phosphate [endoplasmic reticulum] + G10599 [endoplasmic reticulum]. dolichyl beta-D-glucosyl phosphate:D-Glc-alpha-(1->3)-D-Glc-alpha-(1->3)-D-Man-alpha-(1->2)-D-Man-alpha-(1->2)-D-Man-alpha-(1->3)-[D-Man-alpha-(1->2)-D-Man-alpha-(1->3)-[D-Man-alpha-(1->2)-D-Man-alpha-(1->6)]-D-Man-alpha-(1->6)]-D-Man-beta-(1->4)-D-GlcNAc-beta-(1->4)-D-GlcNAc-diphosphodolichol alpha-1,2-glucosyltransferase, encoded by DIE2 [YGR227W].
- H+ [endoplasmic reticulum] + Dolichyl beta-D-glucosyl phosphate [endoplasmic reticulum] + G10599 [endoplasmic reticulum] + 0.000645305 YGR227W [cytoplasm] → dolichyl phosphate [endoplasmic reticulum] + G00008 [endoplasmic reticulum]. dolichyl beta-D-glucosyl phosphate:D-Glc-alpha-(1->3)-D-Glc-alpha-(1->3)-D-Man-alpha-(1->2)-D-Man-alpha-(1->2)-D-Man-alpha-(1->3)-[D-Man-alpha-(1->2)-D-Man-alpha-(1->3)-[D-Man-alpha-(1->2)-D-Man-alpha-(1->6)]-D-Man-alpha-(1->6)]-D-Man-beta-(1->4)-D-GlcNAc-beta-(1->4)-D-GlcNAc-diphosphodolichol alpha-1,2-glucosyltransferase, encoded by DIE2 [YGR227W].
- dolichyl phosphate [endoplasmic reticulum] + G10596 [endoplasmic reticulum] + 3.29328e-05 YNL219C [cytoplasm] → dolichyl D-mannosyl phosphate [endoplasmic reticulum] + G10595 [endoplasmic reticulum]. Alpha-1,2-mannosyltransferase ALG9 (EC 2.4.1.259) (EC 2.4.1.261) (Asparagine-linked glycosylation protein 9) (Dol-P-Man:Man(6)GlcNAc(2)-PP-Dol alpha-1,2-mannosyltransferase) (Dol-P-Man:Man(8)GlcNAc(2)-PP-Dol alpha-1,2-mannosyltransferase), encoded by ALG9 [YNL219C].
- dolichyl D-mannosyl phosphate [endoplasmic reticulum] + 2.75703e-05 YDL093W [cytoplasm] → dolichyl phosphate [endoplasmic reticulum] + mannan [endoplasmic reticulum]. dolichyl-phosphate-mannose--protein mannosyltransferase, encoded by PMT5 [YDL093W].
- dolichyl phosphate [endoplasmic reticulum] + G00007 [endoplasmic reticulum] + 0.000342446 YNL219C [cytoplasm] → dolichyl D-mannosyl phosphate [endoplasmic reticulum] + G10597 [endoplasmic reticulum]. Alpha-1,2-mannosyltransferase ALG9 (EC 2.4.1.259) (EC 2.4.1.261) (Asparagine-linked glycosylation protein 9) (Dol-P-Man:Man(6)GlcNAc(2)-PP-Dol alpha-1,2-mannosyltransferase) (Dol-P-Man:Man(8)GlcNAc(2)-PP-Dol alpha-1,2-mannosyltransferase), encoded by ALG9 [YNL219C].
- dolichyl D-mannosyl phosphate [endoplasmic reticulum] + 2.06049e-05 YJR143C [cytoplasm] → dolichyl phosphate [endoplasmic reticulum] + mannan [endoplasmic reticulum]. dolichyl-phosphate-mannose--protein mannosyltransferase, encoded by PMT4 [YJR143C].
- dolichyl phosphate [endoplasmic reticulum] + G10597 [endoplasmic reticulum] + 0.000527721 YNR030W [cytoplasm] → dolichyl D-mannosyl phosphate [endoplasmic reticulum] + G10596 [endoplasmic reticulum]. Dol-P-Man:Man(7)GlcNAc(2)-PP-Dol alpha-1,6-mannosyltransferase (EC 2.4.1.260) (Asparagine-linked glycosylation protein 12) (Dolichyl-P-Man:Man(7)GlcNAc(2)-PP-dolichyl-alpha-1,6-mannosyltransferase) (Extracellular mutant protein 39) (Mannosyltransferase ALG12), encoded by ALG12 [YNR030W].
- dolichyl D-mannosyl phosphate [endoplasmic reticulum] + 1.40923e-05 YOR321W [cytoplasm] → dolichyl phosphate [endoplasmic reticulum] + mannan [endoplasmic reticulum]. dolichyl-phosphate-mannose--protein mannosyltransferase, encoded by PMT3 [YOR321W].
- dolichyl phosphate [endoplasmic reticulum] + G10598 [endoplasmic reticulum] + 0.000130432 YOR002W [cytoplasm] → H+ [endoplasmic reticulum] + Dolichyl beta-D-glucosyl phosphate [endoplasmic reticulum] + G00007 [endoplasmic reticulum]. dolichyl beta-D-glucosyl phosphate:D-Man-alpha-(1->2)-D-Man-alpha-(1->2)-D-Man-alpha-(1->3)-[D-Man-alpha-(1->2)-D-Man-alpha-(1->3)-[D-Man-alpha-(1->2)-D-Man-alpha-(1->6)]-D-Man-alpha-(1->6)]-D-Man-beta-(1->4)-D-GlcNAc-beta-(1->4)-D-GlcNAc-diphosphodolichol alpha-1,3-glucosyltransferase, encoded by ALG6 [YOR002W].
- H+ [endoplasmic reticulum] + Dolichyl beta-D-glucosyl phosphate [endoplasmic reticulum] + G00007 [endoplasmic reticulum] + 9.82563e-05 YOR002W [cytoplasm] → dolichyl phosphate [endoplasmic reticulum] + G10598 [endoplasmic reticulum]. dolichyl beta-D-glucosyl phosphate:D-Man-alpha-(1->2)-D-Man-alpha-(1->2)-D-Man-alpha-(1->3)-[D-Man-alpha-(1->2)-D-Man-alpha-(1->3)-[D-Man-alpha-(1->2)-D-Man-alpha-(1->6)]-D-Man-alpha-(1->6)]-D-Man-beta-(1->4)-D-GlcNAc-beta-(1->4)-D-GlcNAc-diphosphodolichol alpha-1,3-glucosyltransferase, encoded by ALG6 [YOR002W].
- dolichyl phosphate [endoplasmic reticulum] + G10599 [endoplasmic reticulum] + 0.00134998 YOR067C [cytoplasm] → H+ [endoplasmic reticulum] + Dolichyl beta-D-glucosyl phosphate [endoplasmic reticulum] + G10598 [endoplasmic reticulum]. dolichyl beta-D-glucosyl phosphate:D-Glc-alpha-(1->3)-D-Man-alpha-(1->2)-D-Man-alpha-(1->2)-D-Man-alpha-(1->3)-[D-Man-alpha-(1->2)-D-Man-alpha-(1->3)-[D-Man-alpha-(1->2)-D-Man-alpha-(1->6)]-D-Man-alpha-(1->6)]-D-Man-beta-(1->4)-D-GlcNAc-beta-(1->4)-D-GlcNAc-diphosphodolichol alpha-1,3-glucosyltransferase, encoded by ALG8 [YOR067C].
- H+ [endoplasmic reticulum] + Dolichyl beta-D-glucosyl phosphate [endoplasmic reticulum] + G10598 [endoplasmic reticulum] + 0.000628594 YOR067C [cytoplasm] → dolichyl phosphate [endoplasmic reticulum] + G10599 [endoplasmic reticulum]. dolichyl beta-D-glucosyl phosphate:D-Glc-alpha-(1->3)-D-Man-alpha-(1->2)-D-Man-alpha-(1->2)-D-Man-alpha-(1->3)-[D-Man-alpha-(1->2)-D-Man-alpha-(1->3)-[D-Man-alpha-(1->2)-D-Man-alpha-(1->6)]-D-Man-alpha-(1->6)]-D-Man-beta-(1->4)-D-GlcNAc-beta-(1->4)-D-GlcNAc-diphosphodolichol alpha-1,3-glucosyltransferase, encoded by ALG8 [YOR067C].
- H+ [endoplasmic reticulum] + dolichyl phosphate [endoplasmic reticulum] + G00140 [endoplasmic reticulum] + 0.0015101 YOR149C [cytoplasm] → dolichyl D-mannosyl phosphate [endoplasmic reticulum] + G00149 [endoplasmic reticulum]. GPI mannosyltransferase 4 (EC 2.4.1.-) (GPI mannosyltransferase IV) (GPI-MT-IV), encoded by SMP3 [YOR149C].
- dolichyl D-mannosyl phosphate [endoplasmic reticulum] + G10595 [endoplasmic reticulum] + 0.000108176 YNL219C [cytoplasm] → dolichyl phosphate [endoplasmic reticulum] + G10596 [endoplasmic reticulum]. Alpha-1,2-mannosyltransferase ALG9 (EC 2.4.1.259) (EC 2.4.1.261) (Asparagine-linked glycosylation protein 9) (Dol-P-Man:Man(6)GlcNAc(2)-PP-Dol alpha-1,2-mannosyltransferase) (Dol-P-Man:Man(8)GlcNAc(2)-PP-Dol alpha-1,2-mannosyltransferase), encoded by ALG9 [YNL219C].
- dolichyl phosphate [endoplasmic reticulum] + UDP-D-glucose [endoplasmic reticulum] + 0.000154136 YPL227C [cytoplasm] → 2 H+ [endoplasmic reticulum] + UDP [endoplasmic reticulum] + Dolichyl beta-D-glucosyl phosphate [endoplasmic reticulum]. UDPglucose:dolichyl-phosphate beta-D-glucosyltransferase, encoded by ALG5 [YPL227C].
- 2 H+ [endoplasmic reticulum] + UDP [endoplasmic reticulum] + Dolichyl beta-D-glucosyl phosphate [endoplasmic reticulum] + 0.000219502 YPL227C [cytoplasm] → dolichyl phosphate [endoplasmic reticulum] + UDP-D-glucose [endoplasmic reticulum]. UDPglucose:dolichyl-phosphate beta-D-glucosyltransferase, encoded by ALG5 [YPL227C].
- UDP-D-glucose [cytoplasm] ⇌ UDP-D-glucose [endoplasmic reticulum]. UDP-D-glucose transport, no gene assigned.
- dolichyl D-mannosyl phosphate [endoplasmic reticulum] + G10596 [endoplasmic reticulum] + 0.000265172 YNR030W [cytoplasm] → dolichyl phosphate [endoplasmic reticulum] + G10597 [endoplasmic reticulum]. Dol-P-Man:Man(7)GlcNAc(2)-PP-Dol alpha-1,6-mannosyltransferase (EC 2.4.1.260) (Asparagine-linked glycosylation protein 12) (Dolichyl-P-Man:Man(7)GlcNAc(2)-PP-dolichyl-alpha-1,6-mannosyltransferase) (Extracellular mutant protein 39) (Mannosyltransferase ALG12), encoded by ALG12 [YNR030W].
- dolichyl D-mannosyl phosphate [endoplasmic reticulum] + G10597 [endoplasmic reticulum] + 0.000445931 YNL219C [cytoplasm] → dolichyl phosphate [endoplasmic reticulum] + G00007 [endoplasmic reticulum]. Alpha-1,2-mannosyltransferase ALG9 (EC 2.4.1.259) (EC 2.4.1.261) (Asparagine-linked glycosylation protein 9) (Dol-P-Man:Man(6)GlcNAc(2)-PP-Dol alpha-1,2-mannosyltransferase) (Dol-P-Man:Man(8)GlcNAc(2)-PP-Dol alpha-1,2-mannosyltransferase), encoded by ALG9 [YNL219C].
- dolichyl D-mannosyl phosphate [endoplasmic reticulum] + G00149 [endoplasmic reticulum] + 0.000175631 YOR149C [cytoplasm] → H+ [endoplasmic reticulum] + dolichyl phosphate [endoplasmic reticulum] + G00140 [endoplasmic reticulum]. GPI mannosyltransferase 4 (EC 2.4.1.-) (GPI mannosyltransferase IV) (GPI-MT-IV), encoded by SMP3 [YOR149C].
- mannan [cytoplasm] ⇌ mannan [endoplasmic reticulum]. mannan transport, no gene assigned.
- H+ [endoplasmic reticulum] + H2O [endoplasmic reticulum] + Dolichyl diphosphate [endoplasmic reticulum] + 2.73885e-05 YGR036C [cytoplasm] → dolichyl phosphate [endoplasmic reticulum] + phosphate [endoplasmic reticulum]. Dolichyl-diphosphate phosphohydrolase, encoded by CAX4 [YGR036C].
- UMP [cytoplasm] ⇌ UMP [endoplasmic reticulum]. UMP transport, no gene assigned.
- GDP-alpha-D-mannose [cytoplasm] + 0.000199826 YGL225W [cytoplasm] → GDP-alpha-D-mannose [Golgi]. GDP-alpha-D-mannose transport, encoded by VRG4 [YGL225W].
- H+ [extracellular] + GMP [extracellular] ⇌ H+ [cytoplasm] + GMP [cytoplasm]. GMP transport via proton symport, no gene assigned.
- H+ [nucleus] + ADP [nucleus] + TRX1 [nucleus] + 3.80514e-05 YER070W [cytoplasm] → H2O [nucleus] + dADP [nucleus] + TRX1 disulphide [nucleus]. ribonucleotide reductase, encoded by RNR1 [YER070W].
- dADP [cytoplasm] ⇌ dADP [nucleus]. dADP transport, no gene assigned.
- TRX1 disulphide [cytoplasm] ⇌ TRX1 disulphide [nucleus]. TRX1 disulphide transport, no gene assigned.
- H+ [nucleus] + ADP [nucleus] + TRX1 [nucleus] + 4.33206e-05 YGR180C [cytoplasm] → H2O [nucleus] + dADP [nucleus] + TRX1 disulphide [nucleus]. ribonucleotide reductase, encoded by RNR4 [YGR180C].
- H+ [nucleus] + ADP [nucleus] + TRX1 [nucleus] + 1.7781e-05 YIL066C [cytoplasm] → H2O [nucleus] + dADP [nucleus] + TRX1 disulphide [nucleus]. ribonucleotide reductase, encoded by RNR3 [YIL066C].
- H+ [nucleus] + ADP [nucleus] + TRX1 [nucleus] + 0.000134675 YJL026W [cytoplasm] → H2O [nucleus] + dADP [nucleus] + TRX1 disulphide [nucleus]. ribonucleotide reductase, encoded by RNR2 [YJL026W].
- H+ [nucleus] + TRX1 [nucleus] + GDP [nucleus] + 0.000156032 YER070W [cytoplasm] → H2O [nucleus] + TRX1 disulphide [nucleus] + dGDP [nucleus]. ribonucleotide reductase, encoded by RNR1 [YER070W].
- dGDP [cytoplasm] ⇌ dGDP [nucleus]. dGDP transport, no gene assigned.
- H+ [nucleus] + TRX1 [nucleus] + GDP [nucleus] + 4.08924e-05 YGR180C [cytoplasm] → H2O [nucleus] + TRX1 disulphide [nucleus] + dGDP [nucleus]. ribonucleotide reductase, encoded by RNR4 [YGR180C].
- H+ [nucleus] + TRX1 [nucleus] + GDP [nucleus] + 3.5743e-05 YIL066C [cytoplasm] → H2O [nucleus] + TRX1 disulphide [nucleus] + dGDP [nucleus]. ribonucleotide reductase, encoded by RNR3 [YIL066C].
- H+ [nucleus] + TRX1 [nucleus] + GDP [nucleus] + 9.73894e-05 YJL026W [cytoplasm] → H2O [nucleus] + TRX1 disulphide [nucleus] + dGDP [nucleus]. ribonucleotide reductase, encoded by RNR2 [YJL026W].
- H2O [extracellular] + sucrose [extracellular] + 4.54e-06 YIL162W [cytoplasm] → D-glucose [extracellular] + D-fructose [extracellular]. sucrose hydrolyzing enxyme, encoded by SUC2 [YIL162W].
- D-fructose [extracellular] + 6.51132e-05 YDL245C [cytoplasm] → D-fructose [cytoplasm]. D-fructose transport, with no proton, encoded by HXT15 [YDL245C].
- D-fructose [cytoplasm] + 2.21076e-05 YBR241C [cytoplasm] → D-fructose [vacuole]. Probable metabolite transport protein YBR241C, encoded by VVS1 [YBR241C].
- D-fructose [vacuole] + 5.25487e-06 YBR241C [cytoplasm] → D-fructose [cytoplasm]. Probable metabolite transport protein YBR241C, encoded by VVS1 [YBR241C].
- D-fructose [cytoplasm] + 6.68719e-05 YGL104C [cytoplasm] → D-fructose [vacuole]. Probable metabolite transport protein YBR241C, encoded by VPS73 [YGL104C].
- D-fructose [vacuole] + 0.00010546 YGL104C [cytoplasm] → D-fructose [cytoplasm]. Probable metabolite transport protein YBR241C, encoded by VPS73 [YGL104C].
- D-fructose [cytoplasm] + 5.92043e-05 YDL245C [cytoplasm] → D-fructose [extracellular]. D-fructose transport, with no proton, encoded by HXT15 [YDL245C].
- D-fructose [extracellular] + 0.00056127 YDR342C [cytoplasm] → D-fructose [cytoplasm]. D-fructose transport, with no proton, encoded by HXT7 [YDR342C].
- D-fructose [cytoplasm] + 0.000499488 YDR342C [cytoplasm] → D-fructose [extracellular]. D-fructose transport, with no proton, encoded by HXT7 [YDR342C].
- D-fructose [extracellular] + 0.000282198 YDR343C [cytoplasm] → D-fructose [cytoplasm]. D-fructose transport, with no proton, encoded by HXT6 [YDR343C].
- D-fructose [cytoplasm] + 0.000116679 YDR343C [cytoplasm] → D-fructose [extracellular]. D-fructose transport, with no proton, encoded by HXT6 [YDR343C].
- D-fructose [extracellular] + 0.000454893 YDR345C [cytoplasm] → D-fructose [cytoplasm]. D-fructose transport, with no proton, encoded by HXT3 [YDR345C].
- D-fructose [cytoplasm] + 0.000110279 YDR345C [cytoplasm] → D-fructose [extracellular]. D-fructose transport, with no proton, encoded by HXT3 [YDR345C].
- D-fructose [extracellular] + 9.04681e-05 YEL069C [cytoplasm] → D-fructose [cytoplasm]. D-fructose transport, with no proton, encoded by HXT13 [YEL069C].
- D-fructose [cytoplasm] + 0.000239795 YEL069C [cytoplasm] → D-fructose [extracellular]. D-fructose transport, with no proton, encoded by HXT13 [YEL069C].
- D-fructose [extracellular] + 0.000125329 YFL011W [cytoplasm] → D-fructose [cytoplasm]. D-fructose transport, with no proton, encoded by HXT10 [YFL011W].
- D-fructose [cytoplasm] + 0.000751269 YFL011W [cytoplasm] → D-fructose [extracellular]. D-fructose transport, with no proton, encoded by HXT10 [YFL011W].
- D-fructose [extracellular] + 0.000249385 YHR092C [cytoplasm] → D-fructose [cytoplasm]. D-fructose transport, with no proton, encoded by HXT4 [YHR092C].
- D-fructose [cytoplasm] + 0.000412498 YHR092C [cytoplasm] → D-fructose [extracellular]. D-fructose transport, with no proton, encoded by HXT4 [YHR092C].
- D-fructose [extracellular] + 0.000395752 YHR094C [cytoplasm] → D-fructose [cytoplasm]. D-fructose transport, with no proton, encoded by HXT1 [YHR094C].
- D-fructose [cytoplasm] + 0.000231167 YHR094C [cytoplasm] → D-fructose [extracellular]. D-fructose transport, with no proton, encoded by HXT1 [YHR094C].
- D-fructose [extracellular] + 5.5236e-06 YHR096C [cytoplasm] → D-fructose [cytoplasm]. D-fructose transport, with no proton, encoded by HXT5 [YHR096C].
- D-fructose [cytoplasm] + 8.57668e-06 YHR096C [cytoplasm] → D-fructose [extracellular]. D-fructose transport, with no proton, encoded by HXT5 [YHR096C].
- D-fructose [extracellular] + 8.86312e-05 YJL214W [cytoplasm] → D-fructose [cytoplasm]. D-fructose transport, with no proton, encoded by HXT8 [YJL214W].
- D-fructose [cytoplasm] + 0.000273984 YJL214W [cytoplasm] → D-fructose [extracellular]. D-fructose transport, with no proton, encoded by HXT8 [YJL214W].
- D-fructose [extracellular] + 0.000222276 YJL219W [cytoplasm] → D-fructose [cytoplasm]. D-fructose transport, with no proton, encoded by HXT9 [YJL219W].
- D-fructose [cytoplasm] + 5.56638e-05 YJL219W [cytoplasm] → D-fructose [extracellular]. D-fructose transport, with no proton, encoded by HXT9 [YJL219W].
- D-fructose [extracellular] + 6.38509e-05 YJR158W [cytoplasm] → D-fructose [cytoplasm]. D-fructose transport, with no proton, encoded by HXT16 [YJR158W].
- D-fructose [cytoplasm] + 0.000302155 YJR158W [cytoplasm] → D-fructose [extracellular]. D-fructose transport, with no proton, encoded by HXT16 [YJR158W].
- D-fructose [extracellular] + 0.000832291 YMR011W [cytoplasm] → D-fructose [cytoplasm]. D-fructose transport, with no proton, encoded by HXT2 [YMR011W].
- D-fructose [cytoplasm] + 9.62965e-06 YMR011W [cytoplasm] → D-fructose [extracellular]. D-fructose transport, with no proton, encoded by HXT2 [YMR011W].
- D-fructose [extracellular] + 0.00012044 YNR072W [cytoplasm] → D-fructose [cytoplasm]. D-fructose transport, with no proton, encoded by HXT17 [YNR072W].
- D-fructose [cytoplasm] + 0.000335776 YNR072W [cytoplasm] → D-fructose [extracellular]. D-fructose transport, with no proton, encoded by HXT17 [YNR072W].
- D-fructose [extracellular] + 2.48079e-05 YOL156W [cytoplasm] → D-fructose [cytoplasm]. D-fructose transport, with no proton, encoded by HXT11 [YOL156W].
- D-fructose [cytoplasm] + 5.50126e-05 YOL156W [cytoplasm] → D-fructose [extracellular]. D-fructose transport, with no proton, encoded by HXT11 [YOL156W].
- 2 H2O [extracellular] + TDP [extracellular] + 0.000142154 YBR092C [cytoplasm] → 2 phosphate [extracellular] + H+ [extracellular] + thiamine [extracellular]. thiamin diphosphatase, encoded by PHO3 [YBR092C].
- H+ [extracellular] + thiamine [extracellular] + 6.95482e-06 YLR237W [cytoplasm] → H+ [cytoplasm] + thiamine [cytoplasm]. thiamine transport, encoded by THI7 [YLR237W].
- H+ [extracellular] + thiamine [extracellular] + 2.4993e-05 YOR071C [cytoplasm] → H+ [cytoplasm] + thiamine [cytoplasm]. thiamine transport, encoded by NRT1 [YOR071C].
- H+ [extracellular] + thiamine [extracellular] + 2.43522e-05 YOR192C [cytoplasm] → H+ [cytoplasm] + thiamine [cytoplasm]. thiamine transport, encoded by THI72 [YOR192C].
- H2O [extracellular] + TMP [extracellular] + 0.00021855 YBR092C [cytoplasm] → phosphate [extracellular] + thiamine [extracellular]. thiamin phosphatase, encoded by PHO3 [YBR092C].
- H+ [nucleus] + TRX1 [nucleus] + hydrogen peroxide [nucleus] + 7.12661e-06 YGR209C [cytoplasm] + 3.56331e-06 YIL010W [cytoplasm] → 2 H2O [nucleus] + TRX1 disulphide [nucleus]. thioredoxin, encoded by TRX2 [YGR209C] and DOT5 [YIL010W].
- H+ [nucleus] + TRX1 [nucleus] + hydrogen peroxide [nucleus] + 1.31995e-05 YLR043C [cytoplasm] + 6.59974e-06 YIL010W [cytoplasm] → 2 H2O [nucleus] + TRX1 disulphide [nucleus]. thioredoxin, encoded by DOT5 [YIL010W] and TRX1 [YLR043C].
- H+ [mitochondrion] + NADPH [mitochondrion] + acetoacetyl-ACP [mitochondrion] + 0.00012607 YKL055C [cytoplasm] → NADP(+) [mitochondrion] + 3-hydroxybutanoyl-ACP [mitochondrion]. 3-oxoacyl-ACP reductase (3-hydroxybutanoyl-ACP), encoded by OAR1 [YKL055C].
- H+ [mitochondrion] + NADPH [mitochondrion] + 3-oxo-hexanoyl-ACP [mitochondrion] + 0.000125375 YKL055C [cytoplasm] → NADP(+) [mitochondrion] + 3-hydroxyhexanoyl-ACP [mitochondrion]. 3-oxoacyl-ACP reductase (3-hydroxyhexanoyl-ACP), encoded by OAR1 [YKL055C].
- H+ [mitochondrion] + NADPH [mitochondrion] + 3-oxo-octanoyl-ACP [mitochondrion] + 9.33237e-05 YKL055C [cytoplasm] → NADP(+) [mitochondrion] + 3-hydroxyoctanoyl-ACP [mitochondrion]. 3-oxoacyl-ACP reductase (3-hydroxyoctanoyl-ACP), encoded by OAR1 [YKL055C].
- H+ [mitochondrion] + NADPH [mitochondrion] + trans-but-2-enoyl-ACP [mitochondrion] + 1.88783e-05 YBR026C [cytoplasm] → NADP(+) [mitochondrion] + butanoyl-ACP [mitochondrion]. enoyl-ACP reductase (butanoyl-ACP), encoded by ETR1 [YBR026C].
- H+ [mitochondrion] + NADPH [mitochondrion] + trans-hex-2-enoyl-ACP [mitochondrion] + 9.79907e-07 YBR026C [cytoplasm] → NADP(+) [mitochondrion] + hexanoyl-ACP [mitochondrion]. enoyl-ACP reductase (hexanoyl-ACP), encoded by ETR1 [YBR026C].
- H+ [mitochondrion] + NADPH [mitochondrion] + trans-oct-2-enoyl-ACP [mitochondrion] + 1.59496e-05 YBR026C [cytoplasm] → NADP(+) [mitochondrion] + octanoyl-ACP [mitochondrion]. enoyl-ACP reductase (octanoyl-ACP), encoded by ETR1 [YBR026C].
- 2 S-adenosyl-L-methionine [mitochondrion] + octanoyl-ACP [mitochondrion] + 2 Sulfur donor [mitochondrion] + 0.000312417 YOR196C [cytoplasm] → 2 L-methionine [mitochondrion] + Lipoyl-[acp] [mitochondrion] + 2 5'-Deoxyadenosine [mitochondrion]. octanoyl-[acp]:sulfur sulfurtransferase, encoded by LIP5 [YOR196C].
- ATP [mitochondrion] + L-methionine [mitochondrion] + tRNA(Met) [mitochondrion] + 0.000194906 YGR171C [cytoplasm] → AMP [mitochondrion] + diphosphate [mitochondrion] + Met-tRNA(Met) [mitochondrion]. methionyl-tRNA synthetase, encoded by MSM1 [YGR171C].
- L-methionine [mitochondrion] + 4.6244e-06 YDR508C [cytoplasm] → L-methionine [cytoplasm]. methionine transport, encoded by GNP1 [YDR508C].
- H+ [cytoplasm] + L-methionine [cytoplasm] + 3.12672e-06 YBR068C [cytoplasm] → H+ [extracellular] + L-methionine [extracellular]. L-methionine transport, encoded by BAP2 [YBR068C].
- H+ [extracellular] + L-methionine [extracellular] + 1.02233e-06 YBR068C [cytoplasm] → H+ [cytoplasm] + L-methionine [cytoplasm]. L-methionine transport, encoded by BAP2 [YBR068C].
- H+ [cytoplasm] + L-methionine [cytoplasm] + 8.53404e-05 YCL025C [cytoplasm] → H+ [extracellular] + L-methionine [extracellular]. L-methionine transport, encoded by AGP1 [YCL025C].
- H+ [extracellular] + L-methionine [extracellular] + 3.18525e-05 YCL025C [cytoplasm] → H+ [cytoplasm] + L-methionine [cytoplasm]. L-methionine transport, encoded by AGP1 [YCL025C].
- H+ [cytoplasm] + L-methionine [cytoplasm] + 1.21356e-05 YDR046C [cytoplasm] → H+ [extracellular] + L-methionine [extracellular]. L-methionine transport, encoded by BAP3 [YDR046C].
- H+ [extracellular] + L-methionine [extracellular] + 6.54611e-05 YDR046C [cytoplasm] → H+ [cytoplasm] + L-methionine [cytoplasm]. L-methionine transport, encoded by BAP3 [YDR046C].
- H+ [cytoplasm] + L-methionine [cytoplasm] + 2.94165e-06 YDR508C [cytoplasm] → H+ [extracellular] + L-methionine [extracellular]. L-methionine transport, encoded by GNP1 [YDR508C].
- H+ [extracellular] + L-methionine [extracellular] + 1.41347e-06 YDR508C [cytoplasm] → H+ [cytoplasm] + L-methionine [cytoplasm]. L-methionine transport, encoded by GNP1 [YDR508C].
- H+ [cytoplasm] + L-methionine [cytoplasm] + 2.8592e-05 YGR055W [cytoplasm] → H+ [extracellular] + L-methionine [extracellular]. L-methionine transport, encoded by MUP1 [YGR055W].
- H+ [extracellular] + L-methionine [extracellular] + 9.30359e-05 YGR055W [cytoplasm] → H+ [cytoplasm] + L-methionine [cytoplasm]. L-methionine transport, encoded by MUP1 [YGR055W].
- H+ [cytoplasm] + L-methionine [cytoplasm] + 0.000156406 YHL036W [cytoplasm] → H+ [extracellular] + L-methionine [extracellular]. L-methionine transport, encoded by MUP3 [YHL036W].
- H+ [extracellular] + L-methionine [extracellular] + 0.000116137 YHL036W [cytoplasm] → H+ [cytoplasm] + L-methionine [cytoplasm]. L-methionine transport, encoded by MUP3 [YHL036W].
- H+ [cytoplasm] + L-methionine [cytoplasm] + 9.97195e-05 YKR039W [cytoplasm] → H+ [extracellular] + L-methionine [extracellular]. L-methionine transport, encoded by GAP1 [YKR039W].
- H+ [extracellular] + L-methionine [extracellular] + 1.33527e-05 YKR039W [cytoplasm] → H+ [cytoplasm] + L-methionine [cytoplasm]. L-methionine transport, encoded by GAP1 [YKR039W].
- 2 L-methionine [mitochondrion] + Protein N6-(lipoyl)lysine [mitochondrion] + 2 5'-Deoxyadenosine [mitochondrion] + 0.000130989 YOR196C [cytoplasm] → 2 S-adenosyl-L-methionine [mitochondrion] + Protein N6-(octanoyl)lysine [mitochondrion] + 2 Sulfur donor [mitochondrion]. protein N6-(octanoyl)lysine:sulfur sulfurtransferase, encoded by LIP5 [YOR196C].
- S-adenosyl-L-methionine [mitochondrion] + 2.26792e-05 YNL003C [cytoplasm] → S-adenosyl-L-methionine [cytoplasm]. S-adenosyl-L-methionine transport, encoded by PET8 [YNL003C].
- S-adenosyl-L-methionine [cytoplasm] + 4.99544e-05 YNL003C [cytoplasm] → S-adenosyl-L-methionine [mitochondrion]. S-adenosyl-L-methionine transport, encoded by PET8 [YNL003C].
- 2 S-adenosyl-L-methionine [mitochondrion] + Protein N6-(octanoyl)lysine [mitochondrion] + 2 Sulfur donor [mitochondrion] + 0.000647528 YOR196C [cytoplasm] → 2 L-methionine [mitochondrion] + Protein N6-(lipoyl)lysine [mitochondrion] + 2 5'-Deoxyadenosine [mitochondrion]. protein N6-(octanoyl)lysine:sulfur sulfurtransferase, encoded by LIP5 [YOR196C].
- 2 L-methionine [mitochondrion] + Lipoyl-[acp] [mitochondrion] + 2 5'-Deoxyadenosine [mitochondrion] + 0.000333357 YOR196C [cytoplasm] → 2 S-adenosyl-L-methionine [mitochondrion] + octanoyl-ACP [mitochondrion] + 2 Sulfur donor [mitochondrion]. octanoyl-[acp]:sulfur sulfurtransferase, encoded by LIP5 [YOR196C].
- S-adenosyl-L-methionine [cytoplasm] ⇌ S-adenosyl-L-methionine [endoplasmic reticulum membrane]. S-adenosyl-L-methionine transport, cytoplasm-ER membrane, no gene assigned.
- S-adenosyl-L-methionine [cytoplasm] ⇌ S-adenosyl-L-methionine [nucleus]. S-adenosyl-L-methionine transport, no gene assigned.
- S-adenosyl-L-methionine [nucleus] + L-lysine-[histone] [nucleus] + 0.000407544 YHR119W [cytoplasm] → H+ [nucleus] + S-adenosyl-L-homocysteine [nucleus] + N6-methyl-L-lysine-[histone] [nucleus]. S-Adenosyl-L-methionine:histone-L-lysine N6-methyltransferase, encoded by SET1 [YHR119W].
- H+ [nucleus] + S-adenosyl-L-homocysteine [nucleus] + N6-methyl-L-lysine-[histone] [nucleus] + 0.000202044 YHR119W [cytoplasm] → S-adenosyl-L-methionine [nucleus] + L-lysine-[histone] [nucleus]. S-Adenosyl-L-methionine:histone-L-lysine N6-methyltransferase, encoded by SET1 [YHR119W].
- S-adenosyl-L-methionine [nucleus] + L-lysine-[histone] [nucleus] + 2.98798e-06 YDR440W [cytoplasm] → H+ [nucleus] + S-adenosyl-L-homocysteine [nucleus] + N6-methyl-L-lysine-[histone] [nucleus]. S-Adenosyl-L-methionine:histone-L-lysine N6-methyltransferase, encoded by DOT1 [YDR440W].
- H+ [nucleus] + S-adenosyl-L-homocysteine [nucleus] + N6-methyl-L-lysine-[histone] [nucleus] + 4.55754e-06 YDR440W [cytoplasm] → S-adenosyl-L-methionine [nucleus] + L-lysine-[histone] [nucleus]. S-Adenosyl-L-methionine:histone-L-lysine N6-methyltransferase, encoded by DOT1 [YDR440W].
- S-adenosyl-L-methionine [nucleus] + L-lysine-[histone] [nucleus] + 3.65073e-05 YJL168C [cytoplasm] → H+ [nucleus] + S-adenosyl-L-homocysteine [nucleus] + N6-methyl-L-lysine-[histone] [nucleus]. S-Adenosyl-L-methionine:histone-L-lysine N6-methyltransferase, encoded by SET2 [YJL168C].
- H+ [nucleus] + S-adenosyl-L-homocysteine [nucleus] + N6-methyl-L-lysine-[histone] [nucleus] + 0.000747028 YJL168C [cytoplasm] → S-adenosyl-L-methionine [nucleus] + L-lysine-[histone] [nucleus]. S-Adenosyl-L-methionine:histone-L-lysine N6-methyltransferase, encoded by SET2 [YJL168C].
- oxygen [peroxisome] + cis-dodec-5-enoyl-CoA [peroxisome] + 0.000142494 YGL205W [cytoplasm] → hydrogen peroxide [peroxisome] + trans-2,cis-5-dodecadienoyl-CoA [peroxisome]. acyl-CoA oxidase (cis-dodec-5-enoyl-CoA), encoded by POX1 [YGL205W].
- oxygen [peroxisome] + cis-tetradec-5-enoyl-CoA [peroxisome] + 3.94808e-05 YGL205W [cytoplasm] → hydrogen peroxide [peroxisome] + trans-2,cis-5-tetradecadienoyl-CoA [peroxisome]. acyl-CoA oxidase (cis-tetradec-5-enoyl-CoA), encoded by POX1 [YGL205W].
- NAD [peroxisome] + (S)-3-hydroxypalmitoyl-CoA [peroxisome] + 2.10107e-05 YKR009C [cytoplasm] → H+ [peroxisome] + NADH [peroxisome] + 3-oxopalmitoyl-CoA [peroxisome]. 3-hydroxyacyl-CoA dehydrogenase (3-oxohexadecanoyl-CoA), encoded by FOX2 [YKR009C].
- CoA [peroxisome] + 3-oxopalmitoyl-CoA [peroxisome] + 0.000175916 YIL160C [cytoplasm] → acetyl-CoA [peroxisome] + myristoyl-CoA [peroxisome]. acetyl-CoA C-acyltransferase (myristoyl-CoA), encoded by POT1 [YIL160C].
- myristoyl-CoA [peroxisome] + oxygen [peroxisome] + 8.59703e-05 YGL205W [cytoplasm] → hydrogen peroxide [peroxisome] + trans-tetradec-2-enoyl-CoA [peroxisome]. acyl-CoA oxidase (tetradecanoyl-CoA), encoded by POX1 [YGL205W].
- trans-tetradec-2-enoyl-CoA [peroxisome] + H2O [peroxisome] + 2.48269e-05 YKR009C [cytoplasm] → (S)-3-hydroxytetradecanoyl-CoA [peroxisome]. 2-enoyl-CoA hydratase (3-hydroxytetradecanoyl-CoA), encoded by FOX2 [YKR009C].
- (S)-3-hydroxytetradecanoyl-CoA [peroxisome] + NAD [peroxisome] + 5.60013e-06 YKR009C [cytoplasm] → 3-oxotetradecanoyl-CoA [peroxisome] + H+ [peroxisome] + NADH [peroxisome]. 3-hydroxyacyl-CoA dehydrogenase (3-oxotetradecanoyl-CoA), encoded by FOX2 [YKR009C].
- 3-oxotetradecanoyl-CoA [peroxisome] + CoA [peroxisome] + 0.000526669 YIL160C [cytoplasm] → acetyl-CoA [peroxisome] + lauroyl-CoA [peroxisome]. acetyl-CoA C-acyltransferase (lauroyl-CoA), encoded by POT1 [YIL160C].
- lauroyl-CoA [peroxisome] + oxygen [peroxisome] + 0.000210628 YGL205W [cytoplasm] → hydrogen peroxide [peroxisome] + trans-dodec-2-enoyl-CoA [peroxisome]. acyl-CoA oxidase (dodecanoyl-CoA), encoded by POX1 [YGL205W].
- trans-dodec-2-enoyl-CoA [peroxisome] + H2O [peroxisome] + 1.37638e-05 YKR009C [cytoplasm] → (R)-3-hydroxylauroyl-CoA [peroxisome]. 2-enoyl-CoA hydratase (3-hydroxydodecanoyl-CoA), encoded by FOX2 [YKR009C].
- NAD [peroxisome] + (R)-3-hydroxylauroyl-CoA [peroxisome] + 2.9917e-05 YKR009C [cytoplasm] → H+ [peroxisome] + NADH [peroxisome] + 3-oxolauroyl-CoA [peroxisome]. 3-hydroxyacyl-CoA dehydrogenase (3-oxododecanoyl-CoA), encoded by FOX2 [YKR009C].
- CoA [peroxisome] + 3-oxolauroyl-CoA [peroxisome] + 0.000172203 YIL160C [cytoplasm] → acetyl-CoA [peroxisome] + decanoyl-CoA [peroxisome]. acetyl-CoA C-acyltransferase (decanoyl-CoA), encoded by POT1 [YIL160C].
- decanoyl-CoA [peroxisome] + oxygen [peroxisome] + 2.19736e-05 YGL205W [cytoplasm] → hydrogen peroxide [peroxisome] + trans-dec-2-enoyl-CoA [peroxisome]. acyl-CoA oxidase (decanoyl-CoA), encoded by POX1 [YGL205W].
- trans-dec-2-enoyl-CoA [peroxisome] + H2O [peroxisome] + 1.83601e-05 YKR009C [cytoplasm] → (R)-3-hydroxydecanoyl-CoA [peroxisome]. 2-enoyl-CoA hydratase (3-hydroxydecanoyl-CoA), encoded by FOX2 [YKR009C].
- NAD [peroxisome] + (R)-3-hydroxydecanoyl-CoA [peroxisome] + 1.26181e-05 YKR009C [cytoplasm] → H+ [peroxisome] + NADH [peroxisome] + 3-oxodecanoyl-CoA [peroxisome]. 3-hydroxyacyl-CoA dehydrogenase (3-oxodecanoyl-CoA), encoded by FOX2 [YKR009C].
- CoA [peroxisome] + 3-oxodecanoyl-CoA [peroxisome] + 0.000652992 YIL160C [cytoplasm] → acetyl-CoA [peroxisome] + octanoyl-CoA [peroxisome]. acetyl-CoA C-acyltransferase (octanoyl-CoA), encoded by POT1 [YIL160C].
- octanoyl-CoA [peroxisome] + AMP [peroxisome] + diphosphate [peroxisome] + 6.10874e-06 YER015W [cytoplasm] → CoA [peroxisome] + ATP [peroxisome] + octanoate [peroxisome]. fatty-acid--CoA ligase (octanoate), encoded by FAA2 [YER015W].
- CoA [peroxisome] + ATP [peroxisome] + octanoate [peroxisome] + 8.58387e-05 YER015W [cytoplasm] → octanoyl-CoA [peroxisome] + AMP [peroxisome] + diphosphate [peroxisome]. fatty-acid--CoA ligase (octanoate), encoded by FAA2 [YER015W].
- octanoyl-CoA [peroxisome] + H2O [peroxisome] + 0.00046339 YJR019C [cytoplasm] → H+ [peroxisome] + CoA [peroxisome] + octanoate [peroxisome]. peroxisomal acyl-CoA thioesterase, encoded by TES1 [YJR019C].
- octanoate [cytoplasm] ⇌ octanoate [peroxisome]. fatty acid transport, no gene assigned.
- octanoyl-CoA [peroxisome] + oxygen [peroxisome] + 0.000104752 YGL205W [cytoplasm] → hydrogen peroxide [peroxisome] + trans-oct-2-enoyl-CoA [peroxisome]. acyl-CoA oxidase (octanoyl-CoA), encoded by POX1 [YGL205W].
- 4 H+ [peroxisome] + H2O [peroxisome] + trans-oct-2-enoyl-CoA [peroxisome] + 2.25292e-05 YKR009C [cytoplasm] → (R)-3-hydroxyoctanoyl-CoA [peroxisome]. 2-enoyl-CoA hydratase (3-hydroxyoctanoyl-CoA), encoded by FOX2 [YKR009C].
- NAD [peroxisome] + (R)-3-hydroxyoctanoyl-CoA [peroxisome] + 2.87757e-05 YKR009C [cytoplasm] → H+ [peroxisome] + NADH [peroxisome] + 3-oxooctanoyl-CoA [peroxisome]. 3-hydroxyacyl-CoA dehydrogenase (3-oxooctanoyl-CoA), encoded by FOX2 [YKR009C].
- CoA [peroxisome] + 3-oxooctanoyl-CoA [peroxisome] + 2.23907e-05 YIL160C [cytoplasm] → acetyl-CoA [peroxisome] + hexanoyl-CoA [peroxisome]. acetyl-CoA C-acyltransferase (hexanoyl-CoA), encoded by POT1 [YIL160C].
- H2O [peroxisome] + hexanoyl-CoA [peroxisome] + 0.00012054 YJR019C [cytoplasm] → 5 H+ [peroxisome] + CoA [peroxisome] + hexanoate [peroxisome]. peroxisomal acyl-CoA thioesterase (6:0), encoded by TES1 [YJR019C].
- hexanoate [cytoplasm] ⇌ hexanoate [peroxisome]. hexanoate (n-C6:0) transport, cytoplasm-peroxisome, no gene assigned.
- oxygen [peroxisome] + hexanoyl-CoA [peroxisome] + 2.48012e-05 YGL205W [cytoplasm] → hydrogen peroxide [peroxisome] + trans-hex-2-enoyl-CoA [peroxisome]. acyl-CoA oxidase (hexanoyl-CoA), encoded by POX1 [YGL205W].
- H2O [peroxisome] + trans-hex-2-enoyl-CoA [peroxisome] + 2.21885e-05 YKR009C [cytoplasm] → (R)-3-hydroxyhexanoyl-CoA [peroxisome]. 2-enoyl-CoA hydratase (3-hydroxyhexanoyl-CoA), encoded by FOX2 [YKR009C].
- NAD [peroxisome] + (R)-3-hydroxyhexanoyl-CoA [peroxisome] + 4.62177e-05 YKR009C [cytoplasm] → H+ [peroxisome] + NADH [peroxisome] + 3-oxohexanoyl-CoA [peroxisome]. 3-hydroxyacyl-CoA dehydrogenase (3-oxohexanoyl-CoA), encoded by FOX2 [YKR009C].
- CoA [peroxisome] + 3-oxohexanoyl-CoA [peroxisome] + 0.00027143 YIL160C [cytoplasm] → acetyl-CoA [peroxisome] + butanoyl-CoA [peroxisome]. acetyl-CoA C-acyltransferase (butanoyl-CoA), encoded by POT1 [YIL160C].
- H2O [peroxisome] + butanoyl-CoA [peroxisome] + 0.000255322 YJR019C [cytoplasm] → 5 H+ [peroxisome] + CoA [peroxisome] + butyrate [peroxisome]. peroxisomal acyl-CoA thioesterase (4:0), encoded by TES1 [YJR019C].
- butyrate [cytoplasm] ⇌ butyrate [peroxisome]. butyrate (n-C4:0) transport, cytoplasm-peroxisome, no gene assigned.
- oxygen [peroxisome] + butanoyl-CoA [peroxisome] + 7.9027e-05 YGL205W [cytoplasm] → hydrogen peroxide [peroxisome] + but-2-enoyl-CoA [peroxisome]. acyl-CoA oxidase (butanoyl-CoA), encoded by POX1 [YGL205W].
- H2O [peroxisome] + but-2-enoyl-CoA [peroxisome] + 6.90957e-06 YKR009C [cytoplasm] → 4 H+ [peroxisome] + (R)-3-hydroxybutanoyl-CoA [peroxisome]. 2-enoyl-CoA hydratase (3-hydroxybutanoyl-CoA), encoded by FOX2 [YKR009C].
- NAD [peroxisome] + (R)-3-hydroxybutanoyl-CoA [peroxisome] + 8.43838e-05 YKR009C [cytoplasm] → H+ [peroxisome] + NADH [peroxisome] + acetoacetyl-CoA [peroxisome]. 3-hydroxyacyl-CoA dehydrogenase (3-oxobutanoyl-CoA), encoded by FOX2 [YKR009C].
- CoA [peroxisome] + acetoacetyl-CoA [peroxisome] + 0.000153226 YIL160C [cytoplasm] → 2 acetyl-CoA [peroxisome]. acetyl-CoA C-acyltransferase (acetyl-CoA), encoded by POT1 [YIL160C].

Subsystem: Transport